Pathway: Bacterial chemotaxis - Brucella sp. JSBI001
KEGG pathway bruc02030
Organism: Brucella sp. JSBI001 (Prokaryotes > Bacteria > Alphaproteobacteria > Brucella)
Genes are placed on KEGG's reference pathway by orthology. The organism may not use every step.
Only part of this genome's gene assignments is listed here.
Class: Cellular Processes > Cell motility

## Interactions and regulation (reference wiring, genes placed by orthology)
  fliN acts indirectly on motA.
  D-Ribose activates LJ361_07155 [rbsB]/LJ361_08190 [rbsB].

## Genes
  fliN (LJ361_12355): flagellar motor switch protein FliN [K02417]
  motA (LJ361_12370): chemotaxis protein MotA [K02556]
  LJ361_07155: substrate-binding domain-containing protein [K10439]
  LJ361_08190: substrate-binding domain-containing protein [K10439]
